Sulfur cycle - Streptomyces sp. 71268
KEGG pathway strz01320
Organism: Streptomyces sp. 71268 (Prokaryotes > Bacteria > Actinomycetota > Streptomyces)
The steps and any description are KEGG's general ones. This genome's genes are matched to them by orthology.
Only part of this genome's gene assignments is listed here.
Class: Pathway map

Sulfur is one of the six most common chemical elements CHNOPS that constitute living organisms. This map shows a biogeochemical cycle of sulfur compounds and how different microorganisms are responsible for chemical transformations under different environments including atmospheric, hydrospheric and lithospheric environments. Details of chemical reactions and responsible enzymes are shown in map00920 for Sulfur metabolism. Here chemical transformations are represented by KEGG modules, including sulfur reduction from elemental sulfur to hydrogen sulfide by sulfur-reducing bacteria and archaea, sulfide oxidation from hydrogen sulfide to elemental sulfur by sulfur-oxidizing phototrophs, sulfur oxidataion from thiosulfate to sulfate by sulfur-oxidizing chemotrophs, dissimilatory sulfate reduction by sulfate-reducing bacteria and archaea, and assimilatory sulfate reduction by both prokaryotes and eukaryotes excluding animals.

Assimilatory sulfate reduction, sulfate => H2S (module M00176, complete in this genome)
1) Sulfate => Adenylyl sulfate. ATP + Sulfate <=> Diphosphate + Adenylyl sulfate (R00529, EC 2.7.7.4). Catalysed by sulfate adenylyltransferase subunit 2: cysD (OYE22_06040), cysD (OYE22_28660).
2) Adenylyl sulfate => 3'-Phosphoadenylyl sulfate. ATP + Adenylyl sulfate <=> ADP + 3'-Phosphoadenylyl sulfate (R00509, EC 2.7.1.25). Catalysed by adenylylsulfate kinase: cysC (OYE22_06035), cysC (OYE22_28665).
3) 3'-Phosphoadenylyl sulfate => Sulfite. Reaction R02021.
4) Sulfite => Hydrogen sulfide. Reaction R00858 or R00859.

Further reactions
- Hydrogen sulfide => L-Cysteine. O-Acetyl-L-serine + Hydrogen sulfide <=> L-Cysteine + Acetate (R00897, EC 2.5.1.47). Catalysed by cysteine synthase: OYE22_02585.

Modules complete in this genome
- Cysteine biosynthesis, serine => cysteine (M00021)
- Assimilatory sulfate reduction, sulfate => H2S (M00176)
